One subsystem of AGORA 1.03 Clostridium acetobutylicum ATCC 824, a genome-scale metabolic model of Clostridium acetobutylicum ATCC 824: 14 reactions and 17 genes.

1. L-Arogenate hydro-lyase, EC 4.2.1.51, 4.2.1.91
   L-Arogenate + proton → carbon dioxide + Water + L-phenylalanine  (cytosol)
   Genes: g.602.peg.2759

2. Phenylalanine Transaminase, EC 2.6.1.1, 2.6.1.5, 2.6.1.57
   2-Oxoglutarate + L-phenylalanine ⇌ L-glutamate(1-) + keto-phenylpyruvate  (cytosol)
   Genes: g.602.peg.2140 or (unknown gene and g.602.peg.2165)

3. 3-deoxy-D-arabino-heptulosonate 7-phosphate synthetase, EC 2.5.1.54
   D-Erythrose 4-phosphate + Water + Phosphoenolpyruvate → 2-Dehydro-3-deoxy-D-arabino-heptonate 7-phosphate + hydrogenphosphate  (cytosol)
   Genes: unknown gene and g.602.peg.529 and unknown gene

4. 3-dehydroquinate synthase, EC 4.2.3.4
   2-Dehydro-3-deoxy-D-arabino-heptonate 7-phosphate → 3-Dehydroquinate + hydrogenphosphate  (cytosol)
   Genes: g.602.peg.813

5. 3-dehydroquinate dehydratase, irreversible, EC 4.2.1.10
   3-Dehydroquinate → 3-Dehydroshikimate + Water  (cytosol)
   Genes: g.602.peg.474

6. shikimate dehydrogenase, EC 1.1.1.25, 1.1.1.282
   3-Dehydroshikimate + proton + Nicotinamide adenine dinucleotide phosphate - reduced ⇌ Nicotinamide adenine dinucleotide phosphate + Shikimate  (cytosol)
   Genes: g.602.peg.19

7. shikimate kinase, EC 2.7.1.71
   ATP + Shikimate → ADP + proton + Shikimate 5-phosphate  (cytosol)
   Genes: 272562.1.peg.1063

8. 3-phosphoshikimate 1-carboxyvinyltransferase, EC 2.5.1.19
   Phosphoenolpyruvate + Shikimate 5-phosphate ⇌ 5-O-(1-Carboxyvinyl)-3-phosphoshikimate + hydrogenphosphate  (cytosol)
   Genes: 272562.1.peg.1060

9. chorismate synthase, EC 4.2.3.5
   5-O-(1-Carboxyvinyl)-3-phosphoshikimate → chorismate + hydrogenphosphate  (cytosol)
   Genes: 272562.1.peg.1061

10. chorismate mutase, EC 5.4.99.5
   chorismate → Prephenate  (cytosol)
   Genes: 272562.1.peg.1062

11. L-arogenate:2-oxoglutarate aminotransferase
   L-Arogenate + Oxaloacetate ⇌ L-aspartate(1-) + Prephenate  (cytosol)
   Genes: 272562.1.peg.1166 or 272562.1.peg.1973 or 272562.1.peg.2965 or 272562.1.peg.3160

12. prephenate dehydratase, EC 4.2.1.51, 4.2.1.91
   proton + Prephenate → carbon dioxide + Water + keto-phenylpyruvate  (cytosol)
   Genes: 272562.1.peg.388

13. 2-hydroxy-6-ketonona-2,4-dienedioic acid hydrolase, EC 3.7.1.14
   Water + 2-Hydroxy-6-oxonona-2,4-diene-1,9-dioate → proton + 2-Oxopent-4-enoate + Succinate  (cytosol)
   Genes: g.602.peg.868

14. 2-hydroxy-6-ketononotrienedioate hydrolase, EC 3.7.1.14
   Water + 2-hydroxy-6-ketononatrienedioate → Fumarate + proton + 2-Oxopent-4-enoate  (cytosol)
   Genes: g.602.peg.868

Subsystem: Phenylalanine metabolism